Pathway: Valine, leucine and isoleucine biosynthesis - Aggregatibacter actinomycetemcomitans ANH9381
KEGG pathway aao00290
Organism: Aggregatibacter actinomycetemcomitans ANH9381 (Prokaryotes > Bacteria > other Gammaproteobacteria > Aggregatibacter)
Derived from the reference map by orthology, which does not show that the pathway is active here.
Only part of this genome's gene assignments is listed here.
Class: Metabolism > Amino acid metabolism

Reactions:
Pyruvate => (S)-2-Acetolactate. (S)-2-Acetolactate + CO2 <=> 2 Pyruvate (R00226, EC 2.2.1.6). Catalysed by acetolactate synthase I/II/III large subunit: ANH9381_0682.
3-Methyl-2-oxobutanoic acid => L-Valine. L-Valine + 2-Oxoglutarate <=> 3-Methyl-2-oxobutanoic acid + L-Glutamate (R01214, EC 2.6.1.42). Catalysed by branched-chain amino acid aminotransferase: ANH9381_1431.
2-Oxobutanoate => (S)-2-Aceto-2-hydroxybutanoate. Pyruvate + 2-Oxobutanoate <=> (S)-2-Aceto-2-hydroxybutanoate + CO2 (R08648, EC 2.2.1.6). Catalysed by acetolactate synthase I/II/III large subunit: ANH9381_0682.
(S)-3-Methyl-2-oxopentanoic acid => L-Isoleucine. L-Isoleucine + 2-Oxoglutarate <=> (S)-3-Methyl-2-oxopentanoic acid + L-Glutamate (R02199, EC 2.6.1.42). Catalysed by branched-chain amino acid aminotransferase: ANH9381_1431.
3-Methyl-2-oxobutanoic acid <=> L-Valine. L-Valine + Pyruvate <=> 3-Methyl-2-oxobutanoic acid + L-Alanine (R01215, EC 2.6.1.66). Catalysed by alanine-synthesizing transaminase: ANH9381_0202.
L-Leucine <=> 4-Methyl-2-oxopentanoate. L-Leucine + 2-Oxoglutarate <=> 4-Methyl-2-oxopentanoate + L-Glutamate (R01090, EC 2.6.1.42). Catalysed by branched-chain amino acid aminotransferase: ANH9381_1431.
